Carnitine shuttle in an organism or community that the file does not name
Subsystem of Skeletal Muscle ['T1(81384)'] (ACabbia/tissueModels-distance), a genome-scale metabolic model of an organism or community that the file does not name. It holds 80 reactions and 6 genes.
The model file names no subsystems; reactions are grouped by the subsystem or pathway that their identifiers have in BiGG, VMH, KEGG or MetaCyc, so a group may be only a fragment of its pathway.

1. carnitine O-aceyltransferase, peroxisomal
   (R)-carnitine + propionyl-CoA(4-) <-> coenzyme A(4-) + O-propanoylcarnitine  (peroxisome)
   Genes: HGNC:2342

2. transport into the cytosol from peroxisome (carnitine)
   O-propanoylcarnitine [peroxisome] -> O-propanoylcarnitine [cytoplasm]

3. transport into the mitochondria from cytosol (carnitine)
   O-propanoylcarnitine [cytoplasm] -> O-propanoylcarnitine [mitochondrion]
   Genes: HGNC:1421

4. carnitine O-aceyltransferase, mitochondrial
   coenzyme A(4-) + O-propanoylcarnitine <-> (R)-carnitine + propionyl-CoA(4-)  (mitochondrion)
   Genes: HGNC:2342

5. 2,6 dimethylheptanoly CoA carnitine transferase
   coenzyme A(4-) + 2,6 dimethylheptanoyl carnitine <-> (R)-carnitine + 2,6-dimethylheptanoyl-CoA(4-)  (mitochondrion)

6. carnitine/acylcarnitine translocase
   arachidyl carnitine [cytoplasm] + (R)-carnitine [mitochondrion] -> arachidyl carnitine [mitochondrion] + (R)-carnitine [cytoplasm]
   Genes: HGNC:1421

7. carnitine acyltransferase II
   arachidyl carnitine + coenzyme A(4-) -> icosanoyl-CoA + (R)-carnitine  (mitochondrion)
   Genes: HGNC:2330

8. carnitine/acylcarnitine translocase
   (R)-carnitine [mitochondrion] + O-palmitoyl-L-carnitine [cytoplasm] -> (R)-carnitine [cytoplasm] + O-palmitoyl-L-carnitine [mitochondrion]
   Genes: HGNC:1421

9. carnitine O-palmitoyltransferase
   (7Z,10Z,13Z,16Z)-docosatetraenoyl-CoA(4-) + (R)-carnitine -> Adrenyl carnitine + coenzyme A(4-)  (cytoplasm)
   Genes: HGNC:18540 or HGNC:2328 or HGNC:2329

10. transport into the mitochondria (carnitine)
   Adrenyl carnitine [cytoplasm] -> Adrenyl carnitine [mitochondrion]
   Genes: HGNC:1421

11. carnitine transferase
   Adrenyl carnitine + coenzyme A(4-) -> (7Z,10Z,13Z,16Z)-docosatetraenoyl-CoA(4-) + (R)-carnitine  (mitochondrion)
   Genes: HGNC:2330

12. carnitine/acylcarnitine translocase
   (R)-carnitine [mitochondrion] + stearoylcarnitine [cytoplasm] -> (R)-carnitine [cytoplasm] + stearoylcarnitine [mitochondrion]
   Genes: HGNC:1421

13. carnitine acyltransferase I
   icosanoyl-CoA + (R)-carnitine -> arachidyl carnitine + coenzyme A(4-)  (cytoplasm)
   Genes: HGNC:18540 or HGNC:2328 or HGNC:2329

14. carnitine O-acetyltransferase, EC 2.3.1.7
   acetyl-CoA(4-) + (R)-carnitine <-> O-acetyl-L-carnitine + coenzyme A(4-)  (cytoplasm)
   Genes: HGNC:2342

15. DMNONCOACRNCPT1
   (R)-carnitine + 4,8 dimethylnonanoyl-CoA <-> coenzyme A(4-) + O-(4,8-dimethylnonanoyl)carnitine  (cytoplasm)

16. 4,8 dimethylnonanoyl carnitine transport (mitochondria)
   O-(4,8-dimethylnonanoyl)carnitine [cytoplasm] <-> O-(4,8-dimethylnonanoyl)carnitine [mitochondrion]

17. carnitine acyltransferase I, EC 2.3.1.21
   (R)-carnitine + palmitoyl-CoA(4-) -> coenzyme A(4-) + O-palmitoyl-L-carnitine  (cytoplasm)
   Genes: HGNC:18540 or HGNC:2328 or HGNC:2329

18. production of palmitoleoylcarnitine
   (R)-carnitine + (E)-hexadec-2-enoyl-CoA(4-) -> coenzyme A(4-) + O-palmitoleoylcarnitine  (cytoplasm)
   Genes: HGNC:18540 or HGNC:2328 or HGNC:2329

19. C161 transport into the mitochondria
   O-palmitoleoylcarnitine [cytoplasm] -> O-palmitoleoylcarnitine [mitochondrion]
   Genes: HGNC:1421

20. transport of Hexadecenoyl-CoA into mitochondrial matrix
   coenzyme A(4-) + O-palmitoleoylcarnitine -> (R)-carnitine + (E)-hexadec-2-enoyl-CoA(4-)  (mitochondrion)
   Genes: HGNC:2330

21. carnitine/acylcarnitine translocase
   (R)-carnitine [mitochondrion] + O-tetradecanoyl-L-carnitine [cytoplasm] -> (R)-carnitine [cytoplasm] + O-tetradecanoyl-L-carnitine [mitochondrion]
   Genes: HGNC:1421

22. carnitine O-palmitoyltransferase
   (R)-carnitine + (E)-hexadec-2-enoyl-CoA(4-) -> coenzyme A(4-) + trans-Hexadec-2-enoyl carnitine  (cytoplasm)
   Genes: HGNC:18540 or HGNC:2328 or HGNC:2329

23. C161 transport into the mitochondria
   trans-Hexadec-2-enoyl carnitine [cytoplasm] -> trans-Hexadec-2-enoyl carnitine [mitochondrion]
   Genes: HGNC:1421

24. C161 transport into the mitochondria
   coenzyme A(4-) + trans-Hexadec-2-enoyl carnitine -> (R)-carnitine + (E)-hexadec-2-enoyl-CoA(4-)  (mitochondrion)
   Genes: HGNC:2330

25. carnitine acyltransferase I
   (R)-carnitine + stearoyl-CoA(4-) -> coenzyme A(4-) + stearoylcarnitine  (cytoplasm)
   Genes: HGNC:18540 or HGNC:2328 or HGNC:2329

26. transport of Octadecenoyl-CoA into mitochondrial matrix
   (R)-carnitine + oleoyl-CoA(4-) -> coenzyme A(4-) + (9E)-octadec-9-enoylcarnitine  (cytoplasm)
   Genes: HGNC:18540 or HGNC:2329 or HGNC:2328 or HGNC:2329 or HGNC:2329 or HGNC:2329

27. transport into the mitochondria (carnitine)
   (9E)-octadec-9-enoylcarnitine [cytoplasm] -> (9E)-octadec-9-enoylcarnitine [mitochondrion]
   Genes: HGNC:1421

28. transport of Octadecenoyl-CoA into mitochondrial matrix
   coenzyme A(4-) + (9E)-octadec-9-enoylcarnitine -> (R)-carnitine + oleoyl-CoA(4-)  (mitochondrion)
   Genes: HGNC:2330

29. carnitine transferase
   coenzyme A(4-) + (9E)-octadec-9-enoylcarnitine -> (R)-carnitine + trans-2-octadecenoyl-CoA  (mitochondrion)
   Genes: HGNC:2330

30. carnitine C20:4 transferase
   arachidonoyl-CoA(4-) + (R)-carnitine -> C20:4 carnitine + coenzyme A(4-)  (cytoplasm)
   Genes: HGNC:18540 or HGNC:2328 or HGNC:2329

31. arachidonic acid transport into the mitochondria
   C20:4 carnitine [cytoplasm] -> C20:4 carnitine [mitochondrion]
   Genes: HGNC:1421

32. arachidonic acid transport into the mitochondria
   C20:4 carnitine + coenzyme A(4-) -> arachidonoyl-CoA(4-) + (R)-carnitine  (mitochondrion)
   Genes: HGNC:2330

33. carnitine C22:6 transferase
   docosahexaenoyl-CoA(4-) + (R)-carnitine -> cervonyl carnitine + coenzyme A(4-)  (cytoplasm)
   Genes: HGNC:18540 or HGNC:2328 or HGNC:2329

34. C226 transport into the mitochondria
   cervonyl carnitine [cytoplasm] -> cervonyl carnitine [mitochondrion]

35. C226 transport into the mitochondria
   cervonyl carnitine + coenzyme A(4-) -> docosahexaenoyl-CoA(4-) + (R)-carnitine  (mitochondrion)
   Genes: HGNC:2330

36. carnitine O-palmitoyltransferase
   (R)-carnitine + docosa-4,7,10,13,16-pentaenoyl coenzyme A -> coenzyme A(4-) + docosa-4,7,10,13,16-pentaenoyl carnitine  (cytoplasm)
   Genes: HGNC:18540 or HGNC:2328 or HGNC:2329

37. transport into the mitochondria (carnitine)
   docosa-4,7,10,13,16-pentaenoyl carnitine [cytoplasm] -> docosa-4,7,10,13,16-pentaenoyl carnitine [mitochondrion]
   Genes: HGNC:1421

38. carnitine transferase
   coenzyme A(4-) + docosa-4,7,10,13,16-pentaenoyl carnitine -> (R)-carnitine + docosa-4,7,10,13,16-pentaenoyl coenzyme A  (mitochondrion)
   Genes: HGNC:2330

39. carnitine O-palmitoyltransferase
   (R)-carnitine + all-cis-icosa-8,11,14-trienoyl-CoA -> coenzyme A(4-) + dihomo-gamma-linolenyl carnitine  (cytoplasm)
   Genes: HGNC:18540 or HGNC:2328 or HGNC:2329

40. transport into the mitochondria (carnitine)
   dihomo-gamma-linolenyl carnitine [cytoplasm] -> dihomo-gamma-linolenyl carnitine [mitochondrion]
   Genes: HGNC:1421

41. carnitine transferase
   coenzyme A(4-) + dihomo-gamma-linolenyl carnitine -> (R)-carnitine + all-cis-icosa-8,11,14-trienoyl-CoA  (mitochondrion)
   Genes: HGNC:2330

42. carnitine O-palmitoyltransferase
   (R)-carnitine + (8Z,11Z,14Z,17Z)-icosatetraenoyl-CoA(4-) -> coenzyme A(4-) + Eicosatetranoyl carnitine  (cytoplasm)
   Genes: HGNC:18540 or HGNC:2328 or HGNC:2329

43. transport into the mitochondria (carnitine)
   Eicosatetranoyl carnitine [cytoplasm] -> Eicosatetranoyl carnitine [mitochondrion]
   Genes: HGNC:1421

44. carnitine transferase
   coenzyme A(4-) + Eicosatetranoyl carnitine -> (R)-carnitine + (8Z,11Z,14Z,17Z)-icosatetraenoyl-CoA(4-)  (mitochondrion)
   Genes: HGNC:2330

45. carnitine O-palmitoyltransferase
   (R)-carnitine + trans-2-octadecenoyl-CoA -> coenzyme A(4-) + (9E)-octadec-9-enoylcarnitine  (cytoplasm)
   Genes: HGNC:18540 or HGNC:2328 or HGNC:2329

46. carnitine fatty-acyl transferase
   (R)-carnitine + heptadecanoyl coa -> coenzyme A(4-) + heptadecanoyl carnitine  (cytoplasm)
   Genes: HGNC:18540 or HGNC:2328 or HGNC:2329

47. heptadecanoate transport into the mitochondria
   heptadecanoyl carnitine [cytoplasm] -> heptadecanoyl carnitine [mitochondrion]
   Genes: HGNC:1421

48. heptadecanoate transport into the mitochondria
   coenzyme A(4-) + heptadecanoyl carnitine -> (R)-carnitine + heptadecanoyl coa  (mitochondrion)
   Genes: HGNC:2330

49. carnitine O-palmitoyltransferase
   (R)-carnitine + linoelaidyl coenzyme A -> coenzyme A(4-) + O-linoelaidylcarnitine  (cytoplasm)
   Genes: HGNC:18540 or HGNC:2328 or HGNC:2329

50. transport into the mitochondria (carnitine)
   O-linoelaidylcarnitine [cytoplasm] -> O-linoelaidylcarnitine [mitochondrion]
   Genes: HGNC:1421

51. carnitine transferase
   coenzyme A(4-) + O-linoelaidylcarnitine -> (R)-carnitine + linoelaidyl coenzyme A  (mitochondrion)
   Genes: HGNC:2330

52. carnitine O-palmitoyltransferase
   (R)-carnitine + linoleoyl-CoA -> coenzyme A(4-) + O-linoleoylcarnitine  (cytoplasm)
   Genes: HGNC:18540 or HGNC:2328 or HGNC:2329

53. transport into the mitochondria (carnitine)
   O-linoleoylcarnitine [cytoplasm] -> O-linoleoylcarnitine [mitochondrion]

54. carnitine transferase
   coenzyme A(4-) + O-linoleoylcarnitine -> (R)-carnitine + linoleoyl-CoA  (mitochondrion)
   Genes: HGNC:2330

55. carnitine O-palmitoyltransferase
   (R)-carnitine + alpha-linolenoyl-CoA -> coenzyme A(4-) + alpha-linolenyl carnitine  (cytoplasm)
   Genes: HGNC:18540 or HGNC:2328 or HGNC:2329

56. transport into the mitochondria (carnitine)
   alpha-linolenyl carnitine [cytoplasm] -> alpha-linolenyl carnitine [mitochondrion]
   Genes: HGNC:1421

57. carnitine transferase
   coenzyme A(4-) + alpha-linolenyl carnitine -> (R)-carnitine + alpha-linolenoyl-CoA  (mitochondrion)
   Genes: HGNC:2330

58. carnitine O-palmitoyltransferase
   (R)-carnitine + gamma-linolenoyl-CoA(4-) -> coenzyme A(4-) + gamma-linolenyl carnitine  (cytoplasm)
   Genes: HGNC:18540 or HGNC:2328 or HGNC:2329

59. transport into the mitochondria (carnitine)
   gamma-linolenyl carnitine [cytoplasm] -> gamma-linolenyl carnitine [mitochondrion]
   Genes: HGNC:1421

60. carnitine transferase
   coenzyme A(4-) + gamma-linolenyl carnitine -> (R)-carnitine + gamma-linolenoyl-CoA(4-)  (mitochondrion)
   Genes: HGNC:2330

61. carnitine fatty-acyl transferase
   (R)-carnitine + pentadecanoyl Coenzyme A -> coenzyme A(4-) + pendtadenoyl carnitine  (cytoplasm)
   Genes: HGNC:18540 or HGNC:2328 or HGNC:2329

62. pentadecanoate transport into the mitochondria
   pendtadenoyl carnitine [cytoplasm] -> pendtadenoyl carnitine [mitochondrion]
   Genes: HGNC:1421

63. pentadecanoate transport into the mitochondria
   coenzyme A(4-) + pendtadenoyl carnitine -> (R)-carnitine + pentadecanoyl Coenzyme A  (mitochondrion)
   Genes: HGNC:2330

64. carnitine fatty-acyl transferase
   fatty acyl-CoA + (R)-carnitine -> O-acyl-L-carnitine + coenzyme A(4-) + 4 H+  (cytoplasm)
   Genes: HGNC:18540 or HGNC:2328 or HGNC:2329

65. R group transport into the mitochondria
   O-acyl-L-carnitine [cytoplasm] -> O-acyl-L-carnitine [mitochondrion]
   Genes: HGNC:1421

66. R group transport into the mitochondria
   O-acyl-L-carnitine + coenzyme A(4-) + 4 H+ -> fatty acyl-CoA + (R)-carnitine  (mitochondrion)
   Genes: HGNC:2330

67. carnitine O-palmitoyltransferase
   (R)-carnitine + (6Z,9Z,12Z,15Z)-octadecatetraenoyl-CoA(4-) -> coenzyme A(4-) + stearidonyl carnitine  (cytoplasm)
   Genes: HGNC:18540 or HGNC:2328 or HGNC:2329

68. transport into the mitochondria (carnitine)
   stearidonyl carnitine [cytoplasm] -> stearidonyl carnitine [mitochondrion]
   Genes: HGNC:1421

69. carnitine transferase
   coenzyme A(4-) + stearidonyl carnitine -> (R)-carnitine + (6Z,9Z,12Z,15Z)-octadecatetraenoyl-CoA(4-)  (mitochondrion)
   Genes: HGNC:2330

70. carnitine O-palmitoyltransferase
   (R)-carnitine + (5Z,8Z,11Z,14Z,17Z)-icosapentaenoyl-CoA(4-) -> coenzyme A(4-) + Timnodonyl carnitine  (cytoplasm)
   Genes: HGNC:18540 or HGNC:2328 or HGNC:2329

71. transport into the mitochondria (carnitine)
   Timnodonyl carnitine [cytoplasm] -> Timnodonyl carnitine [mitochondrion]
   Genes: HGNC:1421

72. carnitine transferase
   coenzyme A(4-) + Timnodonyl carnitine -> (R)-carnitine + (5Z,8Z,11Z,14Z,17Z)-icosapentaenoyl-CoA(4-)  (mitochondrion)
   Genes: HGNC:2330

73. carnitine acyltransferase I
   (R)-carnitine + myristoyl-CoA(4-) -> coenzyme A(4-) + O-tetradecanoyl-L-carnitine  (cytoplasm)
   Genes: HGNC:18540 or HGNC:2328 or HGNC:2329

74. carnitine O-palmitoyltransferase
   (R)-carnitine + (11E)-octadecenoyl-CoA(4-) -> coenzyme A(4-) + (R)-oleoylcarnitine  (cytoplasm)
   Genes: HGNC:18540 or HGNC:2328 or HGNC:2329

75. transport into the mitochondria (carnitine)
   (R)-oleoylcarnitine [cytoplasm] -> (R)-oleoylcarnitine [mitochondrion]
   Genes: HGNC:1421

76. carnitine transferase
   coenzyme A(4-) + (R)-oleoylcarnitine -> (R)-carnitine + (11E)-octadecenoyl-CoA(4-)  (mitochondrion)
   Genes: HGNC:2330

77. carnitine acyltransferase II
   coenzyme A(4-) + O-tetradecanoyl-L-carnitine -> (R)-carnitine + myristoyl-CoA(4-)  (mitochondrion)
   Genes: HGNC:2330

78. carnitine acyltransferase II
   coenzyme A(4-) + stearoylcarnitine -> (R)-carnitine + stearoyl-CoA(4-)  (mitochondrion)
   Genes: HGNC:2330

79. carnitine acyltransferase II, EC 2.3.1.21
   coenzyme A(4-) + O-palmitoyl-L-carnitine -> (R)-carnitine + palmitoyl-CoA(4-)  (mitochondrion)
   Genes: HGNC:2330

80. 2,6 dimethylheptanoyl crn transport
   2,6 dimethylheptanoyl carnitine [cytoplasm] <-> 2,6 dimethylheptanoyl carnitine [mitochondrion]